Ether lipid metabolism - Rahnella aceris ZF458
KEGG pathway race00565
Organism: Rahnella aceris ZF458 (Prokaryotes > Bacteria > Enterobacteria > Rahnella)
The steps and any description are KEGG's general ones. This genome's genes are matched to them by orthology.
Class: Metabolism > Lipid metabolism

## Reactions
O-1-Alk-1-enyl-2-acyl-sn-glycero-3-phosphoethanolamine => 1-(1-Alkenyl)-sn-glycero-3-phosphoethanolamine. O-1-Alk-1-enyl-2-acyl-sn-glycero-3-phosphoethanolamine + H2O <=> 1-(1-Alkenyl)-sn-glycero-3-phosphoethanolamine + Carboxylate (R07379, EC 3.1.1.4). Catalysed by phospholipase A1/A2: pldA (JHW33_15540).
1-Radyl-2-acyl-sn-glycero-3-phosphocholine => 1-Organyl-2-lyso-sn-glycero-3-phosphocholine. 1-Radyl-2-acyl-sn-glycero-3-phosphocholine + H2O <=> 1-Organyl-2-lyso-sn-glycero-3-phosphocholine + Carboxylate (R07387, EC 3.1.1.4). Catalysed by phospholipase A1/A2: pldA.
